One subsystem of 978 (emmaatlls/git_repository_emma), a genome-scale metabolic model of an organism or community that the file does not name: 13 reactions and 15 genes.
The model file names no subsystems; reactions are grouped by the subsystem or pathway that their identifiers have in BiGG, VMH, KEGG or MetaCyc, so a group may be only a fragment of its pathway.

1. Glucose 6-phosphate dehydrogenase, EC 1.1.1.363, 1.1.1.49
   D-Glucose 6-phosphate + NADP+ <=> 6-phospho-D-glucono-1,5-lactone + H+ + NADPH  (cytosol)
   Genes: JMOCGI_00295 or JMOCGI_02421 or JMOCGI_03482

2. 6-phosphogluconolactonase, EC 3.1.1.31
   6-phospho-D-glucono-1,5-lactone + H2O => 6-Phospho-D-gluconate + H+  (cytosol)
   Genes: JMOCGI_00297 or JMOCGI_02346

3. 6-phosphogluconate dehydratase, EC 4.2.1.12
   6-Phospho-D-gluconate => 2-Dehydro-3-deoxy-D-gluconate 6-phosphate + H2O  (cytosol)
   Genes: JMOCGI_03481

4. 2-dehydro-3-deoxy-phosphogluconate aldolase, EC 4.1.2.14, 4.1.2.55
   2-Dehydro-3-deoxy-D-gluconate 6-phosphate => Glyceraldehyde 3-phosphate + Pyruvate  (cytosol)
   Genes: JMOCGI_02988 or JMOCGI_03480

5. Transaldolase, EC 2.2.1.2
   Glyceraldehyde 3-phosphate + Sedoheptulose 7-phosphate <=> D-Erythrose 4-phosphate + D-Fructose 6-phosphate  (cytosol)
   Genes: JMOCGI_00293

6. Transketolase, EC 2.2.1.1
   D-Erythrose 4-phosphate + D-Xylulose 5-phosphate <=> D-Fructose 6-phosphate + Glyceraldehyde 3-phosphate  (cytosol)
   Genes: JMOCGI_00292

7. Transketolase, EC 2.2.1.1
   Alpha-D-Ribose 5-phosphate + D-Xylulose 5-phosphate <=> Glyceraldehyde 3-phosphate + Sedoheptulose 7-phosphate  (cytosol)
   Genes: JMOCGI_00292

8. Phosphogluconate dehydrogenase, EC 1.1.1.351, 1.1.1.44
   6-Phospho-D-gluconate + NADP+ => CO2 + NADPH + D-Ribulose 5-phosphate  (cytosol)
   Genes: JMOCGI_01778 or JMOCGI_02635

9. Ribulose 5-phosphate 3-epimerase, EC 5.1.3.1
   D-Ribulose 5-phosphate <=> D-Xylulose 5-phosphate  (cytosol)
   Genes: JMOCGI_04957

10. Phosphoketolase (xylulose-5-phosphate utilizing)
   Phosphate + D-Xylulose 5-phosphate => Acetyl phosphate + Glyceraldehyde 3-phosphate + H2O  (cytosol)
   Genes: JMOCGI_00507

11. Ribose-5-phosphate isomerase, EC 5.3.1.6
   Alpha-D-Ribose 5-phosphate <=> D-Ribulose 5-phosphate  (cytosol)
   Genes: JMOCGI_04160

12. Glucose 6 phosphate isomerase, EC 5.1.3.15, 5.3.1.9
   D-Glucose 6-phosphate <=> Beta D glucose 6 phosphate  (cytosol)

13. Beta-D-Glucose-6-phosphate NADP+ 1-oxoreductase, EC 1.1.1.363, 1.1.1.49
   Beta D glucose 6 phosphate + NADP+ => 6-phospho-D-glucono-1,5-lactone + H+ + NADPH  (cytosol)
   Genes: JMOCGI_02421 or JMOCGI_03482

Subsystem: Pentose phosphate pathway